One subsystem of Path2Models BMID000000140499, a genome-scale metabolic model of Bacillus cereus (strain AH820): 4 reactions and 7 genes.
The model assigns no subsystems; reactions are grouped by the KEGG pathway of their KEGG reaction, so a group may be only a fragment of its pathway. Arrows are two-way because the pipeline did not curate directions.

1. Phosphonoacetate phosphonohydrolase, EC 3.11.1.2
   H2O + hydrogen phosphonatoacetate(2-) <=> H(+) + acetate + phosphate  (intracellular)
   Genes: BCAH820_5051

2. acetyl-CoA:demethylphosphinothricin N-acetyltransferase, EC 2.3.1.-
   H(+) + CoA + N-acetyl demethylphosphinothricin <=> acetyl-CoA(4-) + demethyl-phosphinothricin  (intracellular)
   Genes: BCAH820_2817 or BCAH820_B0300

3. (2-Aminoethyl)phosphonate:pyruvate aminotransferase, EC 2.6.1.37
   (2-aminoethyl)phosphonic acid zwitterion + pyruvate <=> L-alanine zwitterion + phosphonoacetaldehyde  (intracellular)
   Genes: BCAH820_1415 or MetaCyc_GHSL_1426_MONOMER

4. 2-Phosphonoacetaldehyde phosphonohydrolase, EC 3.11.1.1
   H2O + phosphonoacetaldehyde <=> H(+) + acetaldehyde + phosphate  (intracellular)
   Genes: BCAH820_1414 or MetaCyc_GHSL_1425_MONOMER

Genes: BCAH820_5051, BCAH820_1414, MetaCyc_GHSL_1425_MONOMER, BCAH820_2817, BCAH820_B0300, BCAH820_1415, MetaCyc_GHSL_1426_MONOMER

Subsystem: Phosphonate and phosphinate metabolism